One subsystem of Bacteria_sp_5 (MetabioinfomicsLab/Sanguineti_2025_code), a genome-scale metabolic model of an organism or community that the file does not name: 6 reactions and 1 gene.

1. L-Cysteine hydrogen-sulfide-lyase (deaminating; pyruvate-forming), EC 4.4.1.8, 4.4.1.13
   H2O + L-Cysteine -> H+ + Pyruvate + NH3 + H2S  (cytosol)
   KEGG R00782; MetaNetX MNXR96994

2. L-Cystine L-Cysteine-lyase (deaminating), EC 4.4.1.8, 4.4.1.13
   H2O + L-Cystine <-> Pyruvate + NH3 + Thiocysteine  (cytosol)
   KEGG R02408; MetaNetX MNXR96943

3. Cystathionine L-homocysteine-lyase (deaminating), EC 4.4.1.8, 4.4.1.13
   H2O + Cystathionine -> Pyruvate + NH3 + Homocysteine  (cytosol)
   Genes: mca_mca_bin_89263_contig_150162_1145_3

4. Selenocystathionine L-homocysteine-lyase (deaminating), EC 4.4.1.8, 4.4.1.13
   H2O + Selenocystathionine -> Pyruvate + NH3 + Selenohomocysteine  (cytosol)
   Genes: mca_mca_bin_89263_contig_150162_1145_3
   KEGG R04941; MetaNetX MNXR104316

5. RS-CH2-CH(NH3+)COO- thiol-lyase (deaminating), EC 4.4.1.8, 4.4.1.13
   H2O + H+ + S-Aryl-L-cysteine -> Pyruvate + NH3 + RSH  (cytosol)
   Genes: mca_mca_bin_89263_contig_150162_1145_3
   KEGG R03528; MetaNetX MNXR108231

6. L-cystathionine L-homocysteine-lyase (deaminating; pyruvate-forming), EC 4.4.1.8, 4.4.1.13
   H2O + (2R)-2-azaniumyl-4-{[(2R)-2-azaniumyl-2-carboxylatoethyl]sulfanyl}butanoate -> Pyruvate + NH3 + Homocysteine  (cytosol)
   Genes: mca_mca_bin_89263_contig_150162_1145_3

Subsystem: glucosinolate biosynthesis from hexahomomethionine